One subsystem of AGORA2 Bacteroides fragilis CL05T12C13, a genome-scale metabolic model of Bacteroides fragilis CL05T12C13, version 2.01: 3 reactions and 9 genes.

- 2 H+ + 2 superoxide => Hydrogen peroxide + O2 in the cytosol. Superoxide Dismutase (EC 1.15.1.1), encoded by HMPREF1080_RS01570.
- Hydrogen peroxide + Reduced thioredoxin => 2 H2O + Oxidized thioredoxin in the cytosol. hydrogen peroxide reductase (thioredoxin) (EC 1.11.1.7), encoded by HMPREF1080_RS15220 or HMPREF1080_RS09410 or WP_005800950.1 or HMPREF1080_RS05665 or HMPREF1080_RS02220 or HMPREF1080_RS18100.
- 2 Hydrogen peroxide => 2 H2O + O2 in the cytosol. Hydrogen-Peroxide:Hydrogen-Peroxide Oxidoreductase Ec:1.11.1.6, encoded by (HMPREF1080_RS15560 or WP_005785885.1) or (WP_005785885.1 or HMPREF1080_RS15560).

Subsystem: ROS detoxification